Pyruvate metabolism in Desulfitobacterium hafniense DCB 2
Subsystem of EMBL GEMs Desulfitobacterium hafniense DCB 2, a genome-scale metabolic model of Desulfitobacterium hafniense DCB 2. It holds 11 reactions and 15 genes.
The model file names no subsystems; reactions are grouped by the subsystem or pathway that their identifiers have in BiGG, VMH, KEGG or MetaCyc, so a group may be only a fragment of its pathway.

reaction | equation | compartment | EC | gene rule | PMID
ACKr: Acetate kinase | Acetate + ATP ⇌ Acetyl phosphate + ADP | cytosol | 2.7.2.15 | WP_015944823.1 | -
PTAr: Phosphotransacetylase | Acetyl-CoA + Phosphate ⇌ Acetyl phosphate + CoA | cytosol | 2.3.1.8 | WP_015944650.1 | -
ACS: Acetyl-CoA synthetase | Acetate + ATP + CoA → Acetyl-CoA + AMP + Diphosphate | cytosol | 6.2.1.1 | WP_011459120.1 or WP_015943043.1 | -
ACALD: Acetaldehyde dehydrogenase (acetylating) | Acetaldehyde + CoA + NAD+ ⇌ Acetyl-CoA + H+ + NADH | cytosol | 1.2.1.10 | WP_015943315.1 or WP_015945521.1 or WP_041271908.1 | -
ADHEr: Acetaldehyde dehydrogenase | Acetyl-CoA + 2 H+ + 2 NADH → CoA + Ethanol + 2 NAD+ | cytosol | - | WP_041271908.1 | -
ALCD2x: Alcohol dehydrogenase (ethanol) | Ethanol + NAD+ ⇌ Acetaldehyde + H+ + NADH | cytosol | 1.1.1.71 | WP_011459150.1 or WP_015943904.1 or WP_041271908.1 | -
ALCD2ir: Alcohol dehydrogenase  reverse rxn  acetaldehyde   ethanol | Acetaldehyde + H+ + NADH → Ethanol + NAD+ | cytosol | 1.1.1.71 | WP_015943904.1 | -
ALR3: Aldose reductase (acetol) | Acetol + H+ + NADPH → (S)-Propane-1,2-diol + NADP+ | cytosol | - | - | -
LacR: Lactate racemase | L-Lactate ⇌ D-Lactate | cytosol | 5.1.2.1 | WP_005812390.1 | -
OAADC: Oxaloacetate decarboxylase | H+ + Oxaloacetate → CO2 + Pyruvate | cytosol | 4.1.1.3 | WP_015944628.1 | -
PFL: Pyruvate formate lyase | CoA + Pyruvate → Acetyl-CoA + Formate | cytosol | 2.3.1.54 | (WP_015942725.1 and WP_015943317.1) or (WP_015945527.1 and WP_015945528.1) | -